One subsystem of SRR9220474.asm1 (Gibbons-Lab/2021_microbiome_course_data), a genome-scale metabolic model of an organism or community that the file does not name: 44 reactions and 39 genes.
The model file names no subsystems; reactions are grouped by the subsystem or pathway that their identifiers have in BiGG, VMH, KEGG or MetaCyc, so a group may be only a fragment of its pathway.

1. Calcium / sodium antiporter (1:1)
   Calcium [cytosol] + Sodium [periplasm] ⇌ Calcium [periplasm] + Sodium [cytosol]

2. Copper (Cu+2) ABC transporter (periplasm), EC 3.6.3.4
   ATP [cytosol] + Copper [cytosol] + H2O [cytosol] → ADP [cytosol] + Copper [periplasm] + H+ [cytosol] + Phosphate [cytosol]
   Genes: k141_23_22 or k141_7_51

3. Iron (II) transport via ABC system (periplasm)
   ATP [cytosol] + Fe2+ [periplasm] + H2O [cytosol] → ADP [cytosol] + Fe2+ [cytosol] + H+ [cytosol] + Phosphate [cytosol]
   Genes: k141_26_158 or k141_26_162 or k141_26_97

4. Iron (II) transport in via proton symport (periplasm)
   Fe2+ [periplasm] + H+ [periplasm] → Fe2+ [cytosol] + H+ [cytosol]
   Genes: k141_28_46

5. Iron transport from ferric-dicitrate via ABC system (periplasm)
   ATP [cytosol] + Fe(III)dicitrate [periplasm] + H2O [cytosol] → ADP [cytosol] + 2 Citrate [cytosol] + Iron (Fe3+) [cytosol] + H+ [cytosol] + Phosphate [cytosol]
   Genes: k141_21_270 or k141_26_4 or k141_27_74

6. Iron (III) transport via ABC system (periplasm to cytoplasm), EC 3.6.3.30
   ATP [cytosol] + Iron (Fe3+) [periplasm] + H2O [cytosol] → ADP [cytosol] + Iron (Fe3+) [cytosol] + H+ [cytosol] + Phosphate [cytosol]
   Genes: k141_25_151

7. Fe-enterobactin transport via ABC system (periplasm), EC 3.6.3.34
   ATP [cytosol] + Fe-enterobactin [periplasm] + H2O [cytosol] → ADP [cytosol] + Fe-enterobactin [cytosol] + H+ [cytosol] + Phosphate [cytosol]
   Genes: k141_27_74

8. Fe-enterobactin reduction (Fe(III)-unloading)
   FADH2 + 2 Fe-enterobactin → 2 Enterochelin + FAD + 2 Fe2+ + 2 H+  (cytosol)

9. Enterochelin transport (secretion periplasm)
   Enterochelin [periplasm] + H+ [periplasm] → Enterochelin [extracellular space] + H+ [cytosol]

10. Hydrogen sulfide oxidation
   Hydrogen sulfide + 2 O2 → 2 H+ + Sulfate  (cytosol)
   Genes: none (spontaneous)

11. Mercury (Hg+2) ABC transporter (periplasm)
   ATP [cytosol] + H2O [cytosol] + Mercury charged 2 [cytosol] → ADP [cytosol] + H+ [cytosol] + Mercury charged 2 [periplasm] + Phosphate [cytosol]
   Genes: k141_23_22 or k141_7_51

12. Potassium transport in via proton symport (periplasm)
   H+ [periplasm] + Potassium [periplasm] → H+ [cytosol] + Potassium [cytosol]
   Genes: k141_27_17 or k141_5_6

13. Magnesium (Mg+2) ABC transporter (ubtake, periplasm), EC 3.6.3.2
   ATP [cytosol] + H2O [cytosol] + Magnesium [periplasm] → ADP [cytosol] + H+ [cytosol] + Magnesium [cytosol] + Phosphate [cytosol]
   Genes: k141_25_81 or k141_6_3

14. Sodium proton antiporter (H:NA is 2) (periplasm)
   2 H+ [periplasm] + Sodium [cytosol] → 2 H+ [cytosol] + Sodium [periplasm]
   Genes: k141_26_181

15. Ammonia reversible transport (periplasm)
   Ammonium [periplasm] ⇌ Ammonium [cytosol]
   Genes: k141_9_35 (can also be spontaneous)

16. O2 transport via diffusion (periplasm)
   O2 [periplasm] ⇌ O2 [cytosol]
   Genes: none (spontaneous)

17. Phosphate transport via ABC system (uptake, periplasm), EC 3.6.3.27
   ATP [cytosol] + H2O [cytosol] + Phosphate [periplasm] → ADP [cytosol] + H+ [cytosol] + 2 Phosphate [cytosol]
   Genes: (k141_21_124 and k141_21_126) or (k141_21_124 and k141_21_125 and k141_21_126) or (k141_21_123 and k141_21_124 and k141_21_125 and k141_21_126)

18. Salmochelin S4 Fe III transport via ABC system periplasm
   ATP [cytosol] + H2O [cytosol] + Salmochelin-S4-Fe-III [periplasm] → ADP [cytosol] + H+ [cytosol] + Phosphate [cytosol] + Salmochelin-S4-Fe-III [cytosol]
   Genes: k141_27_74

19. Salmochelin S4 Fe III reduction Fe III unloading
   FADH2 + 2 Salmochelin-S4-Fe-III → FAD + 2 Fe2+ + 4 H+ + 2 Salmochelin-S4  (cytosol)

20. Salmochelin S4 transport secretion periplasm
   H+ [periplasm] + Salmochelin-S4 [periplasm] → H+ [cytosol] + Salmochelin-S4 [extracellular space]

21. Selenite transport via diffusion, cytosol
   Selenite [extracellular space] ⇌ Selenite [cytosol]

22. Selenatenate transport via ABC system (periplasm)
   ATP [cytosol] + H2O [cytosol] + Selenate [periplasm] → ADP [cytosol] + H+ [cytosol] + Phosphate [cytosol] + Selenate [cytosol]
   Genes: k141_21_35 or k141_25_151 or k141_26_282 or (k141_20_17 and k141_21_35)

23. SELt
   Selenate [extracellular space] ⇌ Selenate [cytosol]

24. Selenate transport via proton symport (periplasm)
   2 H+ [periplasm] + Selenate [periplasm] → 2 H+ [cytosol] + Selenate [cytosol]
   Genes: k141_14_8 or k141_26_97

25. Selenite ABC transporter (periplasm)
   ATP [cytosol] + H2O [cytosol] + Selenite [periplasm] → ADP [cytosol] + H+ [cytosol] + Phosphate [cytosol] + Selenite [cytosol]
   Genes: k141_26_282

26. Selenite transport via proton symport (periplasm)
   H+ [periplasm] + Selenite [periplasm] → H+ [cytosol] + Selenite [cytosol]
   Genes: k141_14_8 or k141_26_97

27. Sulfate transport via ABC system (periplasm), EC 3.6.3.25
   ATP [cytosol] + H2O [cytosol] + Sulfate [periplasm] → ADP [cytosol] + H+ [cytosol] + Phosphate [cytosol] + Sulfate [cytosol]
   Genes: k141_13_8 or k141_14_8 or k141_21_35 or k141_26_282 or k141_26_97 or k141_9_46 or (k141_20_17 and k141_21_35)

28. Thiosulfate transport via ABC system (periplasm), EC 3.6.3.25
   ATP [cytosol] + H2O [cytosol] + Thiosulfate [periplasm] → ADP [cytosol] + H+ [cytosol] + Phosphate [cytosol] + Thiosulfate [cytosol]
   Genes: k141_14_8 or k141_26_282 or k141_26_97 or (k141_20_17 and k141_21_35)

29. Cadmium (Cd+2) ABC transporter (periplasm), EC 3.6.3.3, 3.6.3.46
   ATP [cytosol] + Cadmium [cytosol] + H2O [cytosol] → ADP [cytosol] + Cadmium [periplasm] + H+ [cytosol] + Phosphate [cytosol]
   Genes: k141_23_22 or k141_7_51

30. Cadmium (+2) transport in via permease (no H+)
   Cadmium [periplasm] → Cadmium [cytosol]

31. Cadmium (Cd+2) transport out via proton antiport (periplasm)
   Cadmium [cytosol] + H+ [periplasm] → Cadmium [periplasm] + H+ [cytosol]
   Genes: k141_25_143

32. Chloride transport out via proton antiport (2:1) (periplasm)
   2 Chloride [cytosol] + H+ [periplasm] → 2 Chloride [periplasm] + H+ [cytosol]
   Genes: k141_14_19 or k141_7_61

33. Chloride ion transport in via diffusion (periplasm)
   Chloride [periplasm] → Chloride [cytosol]
   Genes: k141_7_61

34. Cobalt (Co+2) ABC transporter (periplasm)
   ATP [cytosol] + Co2+ [cytosol] + H2O [cytosol] → ADP [cytosol] + Co2+ [periplasm] + H+ [cytosol] + Phosphate [cytosol]
   Genes: k141_23_22 or k141_7_51 or (k141_27_20 and k141_27_33)

35. Cobalt II transport via ABC system periplasm I
   ATP [cytosol] + Co2+ [periplasm] + H2O [cytosol] → ADP [cytosol] + Co2+ [cytosol] + H+ [cytosol] + Phosphate [cytosol]
   Genes: k141_26_171 or (k141_27_20 and k141_27_33)

36. Cobalt (Co+2) transport out via proton antiport (periplasm)
   Co2+ [cytosol] + H+ [periplasm] → Co2+ [periplasm] + H+ [cytosol]
   Genes: k141_25_143

37. Manganese (Mn+2) transport out via proton antiport (periplasm)
   H+ [periplasm] + Manganese [cytosol] → H+ [cytosol] + Manganese [periplasm]
   Genes: k141_25_143

38. Manganese Mn2 transport via ABC system periplasm, EC 3.6.3.35
   ATP [cytosol] + H2O [cytosol] + Manganese [periplasm] → ADP [cytosol] + H+ [cytosol] + Manganese [cytosol] + Phosphate [cytosol]
   Genes: k141_26_97 or k141_27_74

39. Nickle (Ni+2) ABC transporter (periplasm), EC 3.6.3.24
   ATP [cytosol] + H2O [cytosol] + Nickel [cytosol] → ADP [cytosol] + H+ [cytosol] + Nickel [periplasm] + Phosphate [cytosol]
   Genes: k141_23_22 or k141_7_51

40. Nickel transport via ABC system (uptake, periplasm), EC 3.6.3.24
   ATP [cytosol] + H2O [cytosol] + Nickel [periplasm] → ADP [cytosol] + H+ [cytosol] + Nickel [cytosol] + Phosphate [cytosol]
   Genes: k141_25_81 or k141_26_171 or (k141_25_88 and k141_25_89) or (k141_27_20 and k141_27_33) or (k141_21_147 and k141_25_88 and k141_26_313) or (k141_25_88 and k141_25_89 and k141_26_69) or (k141_25_89 and k141_26_315 and k141_26_69)

41. Nickle (Ni+2) transport out via proton antiport (periplasm)
   H+ [periplasm] + Nickel [cytosol] → H+ [cytosol] + Nickel [periplasm]
   Genes: k141_25_143

42. Zinc (Zn+2) ABC transporter, efflux (periplasm), EC 3.6.3.5
   ATP [cytosol] + H2O [cytosol] + Zinc [cytosol] → ADP [cytosol] + H+ [cytosol] + Phosphate [cytosol] + Zinc [periplasm]
   Genes: k141_23_22 or k141_7_51

43. Zinc (Zn+2) transport via ABC system (periplasm), EC 3.6.3.5
   ATP [cytosol] + H2O [cytosol] + Zinc [periplasm] → ADP [cytosol] + H+ [cytosol] + Phosphate [cytosol] + Zinc [cytosol]
   Genes: k141_11_18 or k141_26_4 or k141_26_97

44. Zinc (Zn+2) transport out via proton antiport (periplasm)
   H+ [periplasm] + Zinc [cytosol] → H+ [cytosol] + Zinc [periplasm]
   Genes: k141_25_143

Genes: k141_23_22, k141_7_51, k141_25_143, k141_14_19, k141_7_61, k141_27_20, k141_27_33, k141_26_171, k141_26_158, k141_26_162, k141_26_97, k141_28_46, k141_21_270, k141_26_4, k141_27_74, k141_25_151, k141_27_17, k141_5_6, k141_25_81, k141_6_3, k141_26_181, k141_9_35, k141_25_88, k141_25_89, k141_21_147, k141_26_313, k141_26_69, k141_26_315, k141_21_124, k141_21_126, k141_21_125, k141_21_123, k141_21_35, k141_26_282, k141_20_17, k141_14_8, k141_13_8, k141_9_46, k141_11_18

Subsystem: Inorganic Ion Transport and Metabolism